EMBL GEMs Clostridium pasteurianum GL11: Fatty Acid Degradation
Organism: Clostridium pasteurianum GL11
3 reactions and 4 genes.
The model file names no subsystems; reactions are grouped by the subsystem or pathway that their identifiers have in BiGG, VMH, KEGG or MetaCyc, so a group may be only a fragment of its pathway.

reaction | equation | compartment | EC | gene rule | PMID
Acyl-CoA dehydrogenase (butanoyl-CoA) | Crotonoyl-CoA + H+ + NADH -> Butanoyl-CoA + NAD+ | cytosol | 1.3.99.2 | WP_066022226.1 or WP_066022303.1 or WP_081312434.1 | -
Acyl-CoA dehydrogenase (hexanoyl-CoA) | H+ + Trans-Hex-2-enoyl-CoA + NADH -> Hexanoyl-CoA (n-C6:0CoA) + NAD+ | cytosol | 1.3.1.44 | WP_066022226.1 or WP_081312434.1 | -
Fatty acid  CoA ligase  tetradecanoate | ATP + CoA + Tetradecanoate (n-C14:0) -> AMP + Diphosphate + Tetradecanoyl-CoA (n-C14:0CoA) | cytosol | - | WP_066019434.1 | -

Genes: WP_066022226.1, WP_066022303.1, WP_081312434.1, WP_066019434.1